Valine, leucine, and isoleucine metabolism in Bacillus cereus VD166
Subsystem of AGORA2 Bacillus cereus VD166, a genome-scale metabolic model of Bacillus cereus VD166, version 2.01. It holds 45 reactions and 62 genes.

reaction | equation | compartment | EC | gene rule | PMID
(S)-2-methylbutanoyl-CoA:enzyme N6-(dihydrolipoyl)lysine S-(2-methylbutanoyl)transferase | 2-methylbutanoyl-CoA(4-) + dihydrolipoamide ⇌ S-(2-Methylbutanoyl)-dihydrolipoamide + CoA | cytosol | 2.3.1.168 | IK9_RS03695 | -
3-methylbutanoyl-CoA:enzyme N6-(dihydrolipoyl)lysine | dihydrolipoamide + Isovaleryl-CoA ⇌ S-(2-Methylbutanoyl)-dihydrolipoamide + CoA | cytosol | 2.3.1.168 | IK9_RS03695 | -
LPAMMBT2 | 2-Methyl-1-hydroxybutyl-TPP + lipoamide ⇌ S-(2-Methylbutanoyl)-dihydrolipoamide + Thiamine diphosphate | cytosol | 1.2.4.4 | IK9_RS03690 and IK9_RS03685 | -
Branched-chain alpha-keto acid dehydrogenase, E1 component, beta subunit (EC 1.2.4.4) | 3-methyl-2-oxobutanoate + H+ + Thiamine diphosphate → 2-Methyl-1-hydroxypropyl-TPP + CO2 | cytosol | 1.2.4.4 | IK9_RS03685 and IK9_RS03690 | -
LPAMMPT | 2-Methyl-1-hydroxypropyl-TPP + lipoamide ⇌ S-(2-Methylpropanoyl)-dihydrolipoamide + Thiamine diphosphate | cytosol | 1.2.4.4 | IK9_RS03685 and IK9_RS03690 | -
2-methylpropanoyl-coa[c]:enzyme N6-(dihydrolipoyl)lysine | dihydrolipoamide + isobutyryl-CoA(4-) ⇌ S-(2-Methylpropanoyl)-dihydrolipoamide + CoA | cytosol | 2.3.1.168 | IK9_RS03695 | -
3 methyl 2 oxopentanoate decarboxylase | 3-methyl-2-oxopentanoate + H+ + Thiamine diphosphate → 2-Methyl-1-hydroxybutyl-TPP + CO2 | cytosol | 1.2.4.4 | IK9_RS03690 and IK9_RS03685 | -
4-methyl-2-oxopentanoate decarboxylase | 4-methyl-2-oxopentanoate + H+ + Thiamine diphosphate → 3-Methyl-1-hydroxybutyl-TPP + CO2 | cytosol | 1.2.4.4 | IK9_RS03690 and IK9_RS03685 | -
LPAMMBT | 3-Methyl-1-hydroxybutyl-TPP + lipoamide ⇌ S-(3-Methylbutanoyl)-dihydrolipoamide + Thiamine diphosphate | cytosol | 1.2.4.4 | IK9_RS03685 and IK9_RS03690 | -
(S)-2-Aceto-2-hydroxybutanoate pyruvate-lyase (carboxylating) | 2-Oxobutanoate + Hydroxy ethyl Thiamin diphosphate ⇌ (S)-2-Aceto-2-hydroxybutanoate + Thiamine diphosphate | cytosol | 2.2.1.6 | 1053240.3.3071_8.peg or 1053240.3.3072_6.peg or 1053240.3.3459_7.peg or 1053240.3.3460_6.peg | -
(S)-2-Aceto-2-hydroxybutanoate isomerase | (S)-2-Aceto-2-hydroxybutanoate ⇌ (R)-3-Hydroxy-3-methyl-2-oxopentanoate | cytosol | 1.1.1.86, 5.4.99.3 | (IK9_RS17290 or IK9_RS15345 or WP_001151740.1) or (WP_001151740.1 or IK9_RS15345 or IK9_RS17290) | -
(R)-2,3-Dihydroxy-3-methylpentanoate:NADP+ oxidoreductase | (R)-2,3-Dihydroxy-3-methylpentanoate + NADP+ ⇌ (R)-3-Hydroxy-3-methyl-2-oxopentanoate + H+ + NADPH | cytosol | 1.1.1.86 | (IK9_RS15345 or IK9_RS17290 or WP_001151740.1) or (IK9_RS15345 or IK9_RS17290 or WP_001151740.1) | -
ketol-acid reductoisomerase (2-Acetolactate) | (S)-2-Aceto-2-hydroxybutanoate + H+ + NADPH ⇌ (R)-2,3-Dihydroxy-3-methylpentanoate + NADP+ | cytosol | 1.1.1.86 | 1053240.3.3458.peg | -
Dihydroxy-acid dehydratase (2,3-dihydroxy-3-methylpentanoate) | (R)-2,3-Dihydroxy-3-methylpentanoate → 3-methyl-2-oxopentanoate + H2O | cytosol | 4.2.1.9 | 1053240.3.3069.peg | -
Isoleucine Transaminase | 2-Oxoglutarate + L-isoleucine ⇌ 3-methyl-2-oxopentanoate + L-glutamate | cytosol | 2.6.1.42 | 1053240.3.3073_18.peg or 1053240.3.3461_18.peg | -
Leucine Transaminase | 2-Oxoglutarate + L-leucine ⇌ 4-methyl-2-oxopentanoate + L-glutamate | cytosol | 2.6.1.42, 2.6.1.6, 2.6.1.67 | 1053240.3.3073_18.peg or 1053240.3.3461_18.peg | -
Valine Transaminase | 2-Oxoglutarate + L-valine ⇌ 3-methyl-2-oxobutanoate + L-glutamate | cytosol | 2.6.1.42, 2.6.1.6 | 1053240.3.3073_18.peg or 1053240.3.3461_18.peg | -
3-methyl-2-oxobutanoate synthase | 3-Carboxy-3-hydroxy-4-methylpentanoate + CoA + H+ ⇌ 3-methyl-2-oxobutanoate + Acetyl-CoA + H2O | cytosol | 2.3.3.13, 4.1.3.12 | 1053240.3.3457.peg | -
pyruvatethiamin diphosphate acetaldehydetransferase | H+ + Pyruvate + Thiamine diphosphate → CO2 + Hydroxy ethyl Thiamin diphosphate | cytosol | 2.2.1.6 | IK9_RS12455 or ((IK9_RS17295 or WP_000822952.1 or IK9_RS15350) and (IK9_RS15355 or IK9_RS17300)) or IK9_RS19785 or (IK9_RS04675 and IK9_RS04680) or (WP_000103548.1 or WP_000095867.1 or WP_002204809.1) or IK9_RS12455 | -
2-Acetolactate pyruvate-lyase (carboxylating) | (S)-2-Acetolactate + Thiamine diphosphate ⇌ Hydroxy ethyl Thiamin diphosphate + Pyruvate | cytosol | 2.2.1.6 | 1053240.3.3071_8.peg or 1053240.3.3072_6.peg or 1053240.3.3459_7.peg or 1053240.3.3460_6.peg | -
acetolactate synthase | H+ + 2 Pyruvate → (S)-2-Acetolactate + CO2 | cytosol | 2.2.1.6 | WP_000095867.1 or WP_002204809.1 or WP_000103548.1 | -
(S)-2-Acetolactate isomerase | (S)-2-Acetolactate ⇌ 2-Oxo-3-hydroxyisovalerate | cytosol | 5.4.99.3, 1.1.1.86 | 1053240.3.3458.peg | -
ketol-acid reductoisomerase (2,3-dihydroxy-3-methylbutanoate) | (R)-2,3-Dihydroxy-3-methylbutanoate + NADP+ ⇌ 2-Oxo-3-hydroxyisovalerate + H+ + NADPH | cytosol | 1.1.1.86 | 1053240.3.3458.peg | -
ketol-acid reductoisomerase (2,3-dihydroxy-3-methylbutanoate) | (R)-2,3-Dihydroxy-3-methylbutanoate + NADP+ ⇌ (S)-2-Acetolactate + H+ + NADPH | cytosol | 1.1.1.86 | 1053240.3.3458.peg | -
Lipoamide synthase | S-Acetyldihydrolipoamide + Thiamine diphosphate → Hydroxy ethyl Thiamin diphosphate + lipoamide | cytosol | 1.2.4.1 | IK9_RS04680 and IK9_RS04675 | -
3-hydroxyisobutyryl-CoA hydrolase | (S)-3-Hydroxyisobutyryl-CoA + H2O → 3-hydroxy-2-methylpropanoate + CoA + H+ | cytosol | 3.1.2.4 | (WP_000139777.1 or IK9_RS13165) or (WP_000139777.1 or IK9_RS13165) | -
3 hydroxyisobutyrate dehydrogenase | 3-hydroxy-2-methylpropanoate + NAD+ → 2-methyl-3-oxopropanoate + H+ + NADH | cytosol | 1.1.1.31 | (WP_000719409.1 or IK9_RS13180 or IK9_RS26010) or IK9_RS21140 or (WP_000719409.1 or IK9_RS13180 or IK9_RS26010) | -
methylmalonate-semialdehyde dehydrogenase | 2-methyl-3-oxopropanoate + CoA + NAD+ → CO2 + NADH + Propanoyl-CoA | cytosol | 1.2.1.27 | IK9_RS13175 | -
(S)-2-methylbutanoyl-CoA:oxygen 2,3-oxidoreductase | 2 2-methylbutanoyl-CoA(4-) + O2 → 2 2-methylcrotonoyl-CoA(4-) + 2 H2O | cytosol | 1.3.8.1 | IK9_RS22690 or IK9_RS21130 or IK9_RS22695 or IK9_RS09520 or IK9_RS13185 | -
3-Methylbutanoyl-CoA:(acceptor) 2,3-oxidoreductase | FAD + Isovaleryl-CoA ⇌ 3-methylbut-2-enoyl-CoA(4-) + FADH2 | cytosol | 1.3.8.4 | IK9_RS12225 | -
Methylcrotonyl-CoA carboxylase | 3-methylbut-2-enoyl-CoA(4-) + ATP + Bicarbonate ⇌ trans-3-methylglutaconyl-CoA(5-) + ADP + H+ + phosphate | cytosol | 6.4.1.4 | IK9_RS12200 and IK9_RS12220 | -
(S)-3-Hydroxy-3-methylglutaryl-CoA hydro-lyase | Hydroxymethylglutaryl-CoA ⇌ trans-3-methylglutaconyl-CoA(5-) + H2O | cytosol | 4.2.1.18 | IK9_RS12205 or IK9_RS12205 | -
acyl-CoA dehydrogenase (Isobutiryl-CoA) | 2 isobutyryl-CoA(4-) + O2 → 2 2-Methylprop-2-enoyl-CoA + 2 H2O | cytosol | 1.3.8.1 | IK9_RS22695 or IK9_RS21130 or IK9_RS09520 or IK9_RS13185 or IK9_RS22690 | -
(2S)-alpha-Leucine 2,3-aminomutase | L-leucine ⇌ (3R)-beta-Leucine | cytosol | - | WP_001002068.1 or IK9_RS00200 or WP_000616738.1 | -
dihydroxy-acid dehydratase (2,3-dihydroxy-3-methylbutanoate) | (R)-2,3-Dihydroxy-3-methylbutanoate → 3-methyl-2-oxobutanoate + H2O | cytosol | 4.2.1.9 | 1053240.3.3069.peg | -
(2R,3S)-3-methylmalate:NAD+ oxidoreductase | D-erythro-3-Methylmalate + NAD+ → 2-Oxobutanoate + CO2 + NADH | cytosol | - | 1053240.3.3456.peg | -
3-isopropylmalate dehydrogenase (EC 1.1.1.85) | 3-Carboxy-2-hydroxy-4-methylpentanoate + NAD+ ⇌ 3-Carboxy-4-methyl-2-oxopentanoate + H+ + NADH | cytosol | 1.1.1.85 | 1053240.3.3456.peg | -
2-Oxo-4-methyl-3-carboxypentanoate decarboxylation | 3-Carboxy-4-methyl-2-oxopentanoate + H+ → 4-methyl-2-oxopentanoate + CO2 | cytosol | 1.1.1.85 | - | -
3-isopropylmalate dehydratase | 3-Carboxy-2-hydroxy-4-methylpentanoate ⇌ 2-Isopropylmaleate + H2O | cytosol | 4.2.1.33 | 1053240.3.3454_16.peg or 1053240.3.3455_15.peg | -
2-isopropylmalate hydratase | 2-Isopropylmaleate + H2O ⇌ 3-Carboxy-3-hydroxy-4-methylpentanoate | cytosol | 4.2.1.33 | 1053240.3.3454_16.peg or 1053240.3.3455_15.peg | -
L-leucine:NAD+ oxidoreductase(deaminating) irreversible | H2O + L-leucine + NAD+ → 4-methyl-2-oxopentanoate + H+ + NADH + Ammonium | cytosol | - | IK9_RS03670 or WP_000171355.1 | -
ile-L[c]:nad[c]+ oxidoreductase(deaminating) irreversible | H2O + L-isoleucine + NAD+ → 3-methyl-2-oxopentanoate + H+ + NADH + Ammonium | cytosol | - | IK9_RS03670 or WP_000171355.1 | -
2-Methylacetyl-CoA thiolase | 2-methylacetoacetyl-CoA(4-) + CoA → Acetyl-CoA + Propanoyl-CoA | cytosol | 2.3.1.16 | IK9_RS22705 or (IK9_RS04410 or IK9_RS06335 or IK9_RS21135) | -
(2R,3S)-2-methylmalyl-CoA hydro-lyase (2-methylfumaryl-CoA-forming) | L-erythro-3-Methylmalyl-CoA ⇌ H2O + H+ + Mesaconyl-CoA | cytosol | - | WP_000486377.1 or WP_000111564.1 or WP_000911292.1 or IK9_RS01915 or WP_000914180.1 or WP_000939818.1 or WP_000406892.1 | -
methylmalonate-semialdehyde dehydrogenase (malonic semialdehyde) | CoA + 3-oxopropanoate + NAD+ → Acetyl-CoA + CO2 + NADH | cytosol | 1.2.1.27 | IK9_RS13175 | -